Folate biosynthesis in Naumovozyma castellii (strain ATCC 76901 / CBS 4309 / NBRC 1992 / NRRL Y-12630)
Subsystem of Path2Models BMID000000142509, a genome-scale metabolic model of Naumovozyma castellii (strain ATCC 76901 / CBS 4309 / NBRC 1992 / NRRL Y-12630). It holds 19 reactions and 7 genes.
The model assigns no subsystems; reactions are grouped by the KEGG pathway of their KEGG reaction, so a group may be only a fragment of its pathway. Arrows are two-way because the pipeline did not curate directions.

1. dihydrofolate:NAD+ oxidoreductase (MNXR14999_i), EC 1.5.1.3
   H(+) + NADH(2-) + folate ⇌ dihydrofolate(2-) + NAD(+)  (intracellular)
   Genes: NCAS_0B01500

2. 5,6,7,8-tetrahydrofolate:NAD+ oxidoreductase (MNXR14705_i), EC 1.5.1.3
   H(+) + NADH(2-) + dihydrofolate(2-) ⇌ (6S)-5,6,7,8-tetrahydrofolate + NAD(+)  (intracellular)
   Genes: NCAS_0B01500

3. 5,6,7,8-tetrahydrofolate:NAD+ oxidoreductase (MNXR14706_i), EC 1.5.1.3
   2 H(+) + 2 NADH(2-) + folate ⇌ (6S)-5,6,7,8-tetrahydrofolate + 2 NAD(+)  (intracellular)
   Genes: NCAS_0B01500

4. 5,6,7,8-tetrahydrofolate:NADP+ oxidoreductase (MNXR1561_i), EC 1.5.1.3
   H(+) + dihydrofolate(2-) + NADPH ⇌ NADP(+) + (6S)-5,6,7,8-tetrahydrofolate  (intracellular)
   Genes: NCAS_0B01500

5. dihydrofolate:NADP+ oxidoreductase (MNXR2269_i), EC 1.5.1.3
   H(+) + NADPH + folate ⇌ dihydrofolate(2-) + NADP(+)  (intracellular)
   Genes: NCAS_0B01500

6. 7,8-dihydropteroate:L-glutamate ligase (ADP-forming) (MNXR32670_i), EC 6.3.2.12, 6.3.2.17
   H(+) + dihydrofolate(2-) + ADP + phosphate ⇌ ATP + L-glutamate + 7,8-dihydropteroate  (intracellular)
   Genes: NCAS_0A04290 or NCAS_0B01590

7. 2-amino-4-hydroxy-6-hydroxymethyl-7,8-dihydropteridine-diphosphate:4-aminobenzoate 2-amino-4-hydroxydihydropteridine-6-methenyltransferase (MNXR55231_i), EC 2.5.1.15
   2-Amino-4-hydroxy-6-hydroxymethyl-7,8-dihydropteridine diphosphate + 4-aminobenzoate ⇌ diphosphate(3-) + 7,8-dihydropteroate  (intracellular)
   Genes: NCAS_0A00710

8. 2-amino-4-hydroxy-6-hydroxymethyl-7,8-dihydropteridine:4-aminobenzoate 2-amino-4-hydroxydihydropteridine-6-methenyltransferase (MNXR1587_i), EC 2.5.1.15
   H2O + 7,8-dihydropteroate ⇌ 4-aminobenzoate + 2-amino-6-(hydroxymethyl)-7,8-dihydropteridin-4-ol  (intracellular)
   Genes: NCAS_0A00710

9. ATP:2-amino-4-hydroxy-6-hydroxymethyl-7,8-dihydropteridine 6'-pyrophosphotransferase (MNXR55638_i), EC 2.7.6.3
   H(+) + 2-Amino-4-hydroxy-6-hydroxymethyl-7,8-dihydropteridine diphosphate + AMP ⇌ ATP + 2-amino-6-(hydroxymethyl)-7,8-dihydropteridin-4-ol  (intracellular)
   Genes: NCAS_0A00710

10. 2-amino-4-hydroxy-6-(D-erythro-1,2,3-trihydroxypropyl)-7,8-dihydropteridine glycolaldehyde-lyase (MNXR1567_i), EC 4.1.2.25
   7,8-dihydroneopterin ⇌ glycolaldehyde + 2-amino-6-(hydroxymethyl)-7,8-dihydropteridin-4-ol  (intracellular)
   Genes: NCAS_0A00710

11. chorismate:L-glutamine aminotransferase (MNXR30623_i), EC 2.6.1.85
   chorismate(2-) + L-glutamine zwitterion ⇌ 4-amino-4-deoxychorismate(1-) + L-glutamate  (intracellular)
   Genes: NCAS_0A05400

12. Tetrahydrofolyl-[Glu](n):L-glutamate gamma-ligase (ADP-forming) (MNXR36005_i), EC 6.3.2.17
   Tetrahydrofolyl-[Glu](n) + ATP + L-glutamate ⇌ Tetrahydrofolyl-[Glu](n) + ADP + phosphate  (intracellular)
   Genes: NCAS_0A04290 or NCAS_0B01590

13. Tetrahydrofolate:L-glutamate gamma-ligase (ADP-forming) (MNXR55940_i), EC 6.3.2.17
   ATP + (6S)-5,6,7,8-tetrahydrofolate + L-glutamate ⇌ a tetrahydrofolate-glutamate + ADP + phosphate  (intracellular)
   Genes: NCAS_0A04290 or NCAS_0B01590

14. 5,6,7,8-tetrahydrofolate:NADP+ oxidoreductase (MNXR14707_i), EC 1.5.1.3
   2 H(+) + 2 NADPH + folate ⇌ 2 NADP(+) + (6S)-5,6,7,8-tetrahydrofolate  (intracellular)
   Genes: NCAS_0B01500

15. 2-Amino-4-hydroxy-6-(erythro-1,2,3-trihydroxypropyl) dihydropteridine triphosphate hydrolase (MNXR59688_i), EC 3.5.4.16
   H(+) + H2O + 7,8-dihydroneopterin 3'-triphosphate(4-) ⇌ 2,5-Diamino-6-(5'-triphosphoryl-3',4'-trihydroxy-2'-oxopentyl)- amino-4-oxopyrimidine  (intracellular)
   Genes: NCAS_0E04030

16. 2,5-Diaminopyrimidine nucleoside triphosphate mutase (MNXR59765_i), EC 3.5.4.16
   H(+) + triaminopyrimidine triphosphate ⇌ 2,5-Diamino-6-(5'-triphosphoryl-3',4'-trihydroxy-2'-oxopentyl)- amino-4-oxopyrimidine  (intracellular)
   Genes: NCAS_0E04030

17. GTP 8,9-hydrolase (MNXR59148_i), EC 3.5.4.16
   H(+) + H2O + GTP ⇌ Formamidopyrimidine nucleoside triphosphate  (intracellular)
   Genes: NCAS_0E04030

18. formamidopyrimidine nucleoside triphosphate amidohydrolase (MNXR59764_i), EC 3.5.4.16
   H2O + Formamidopyrimidine nucleoside triphosphate ⇌ 2 H(+) + formate + triaminopyrimidine triphosphate  (intracellular)
   Genes: NCAS_0E04030

19. 2-Amino-4-hydroxy-6-(erythro-1,2,3-trihydroxypropyl) dihydropteridine triphosphate phosphohydrolase (alkaline optimum) (MNXR603_i), EC 3.1.3.1
   3 H2O + 7,8-dihydroneopterin 3'-triphosphate(4-) ⇌ 2 H(+) + 3 phosphate + 7,8-dihydroneopterin  (intracellular)
   Genes: NCAS_0B02430

Genes: NCAS_0B01500, NCAS_0A05400, NCAS_0A04290, NCAS_0B01590, NCAS_0A00710, NCAS_0E04030, NCAS_0B02430